Exchange and demand reactions in an organism or community that the file does not name
Subsystem of lane122s000519_bin.2.s (franciscozorrilla/soil_auxo), a genome-scale metabolic model of an organism or community that the file does not name. It holds 209 reactions.

Boundary reactions, cytosol, leaves the system: P-Cresol; Heme O C49H56FeN4O5; 4-hydroxy-5-methyl-3(2H)-furanone; Lipoate (protein bound); Molybdate; Siroheme.

Boundary reactions, extracellular space, both ways: 2,5-diketo-D-gluconate; 2-Dehydro-D-gluconate; 2 Hydroxymethyl phenol; 2-Phosphoglycolate; 3 AMP; 3 CMP; 3-Methylbutanoic acid; 3 UMP; 4-Aminobutanoate; 4-Aminobenzoate; 4-Hydroxy-benzyl alcohol; 4-Hydroxybenzaldehyde; 4-Hydroxybenzoate; 4-Hydroxyphenylacetate; 5-Dehydro-D-gluconate; 5'-deoxyribose; 5-Methylcytosine; 5-Oxoproline; L-alanine-D-glutamate-meso-2,6-diaminoheptanedioate-D-alanine; L-alanine-D-glutamate-meso-2,6-diaminoheptanedioate; L-alanine-L-glutamate; Alpha L Arabinan; L-Cysteate; 4-aminobenzoate-glutamate; Acetate; Acetaldehyde; N-Acetyl-D-glucosamine; R Acetoin; Beta-Alanine; Ala L asp L; Ala L glu L; D-Alanine; L-Alanine; D-Alanyl-D-alanine; N-Acetyl-D-glucosamine(anhydrous)N-Acetylmuramic acid; L-Arabinose; Arbutin; L-Arginine; L-Asparagine; Arsenite; Arsenate; L-Aspartate; Biotin; Butyrate (n-C4:0); Butanesulfonate; Benzoate; Calcium; Cellulose (n=4 repeating units); Cellulose (n=6 repeating units); Cellobiose; Cys Gly; Choline; Choline sulfate; Citrate; Chloride; CO2; Co2+; L-Carnitine; Copper; Cu+; Hydrogen cyanide; L-Cysteine; Cytidine; Deoxycytidine; Deoxyribose; Enterochelin; Ethanolamine; Ethanesulfonate; Ethanol; Fe2+; Iron (Fe3+); Fe(III)dicitrate; Ferrypyoverdine P putida KT2440 specific; Folate; Formate; D-Fructose; Fumarate; Sn-Glycero-3-phosphocholine; D-Galactose; D-Galactarate; D-Galactonate; D Galactarate; D-Galacturonate; D-Glucosamine; D-Glucose; D Gluconate; D-Gluconate; D-Glucarate; D-Glucuronate; L-Glutamine; L-Glutamate; Gly asn L; Gly asp L; Glycine; Gly glu L; Gly pro L C7H12N2O3; Glycine betaine; Glycerol 3-phosphate; (R)-Glycerate; Glycerol; Glycolate; Oxidized glutathione; Reduced glutathione; Guanine; Hydrogen; Hydrogen peroxide; H2O; Hydrogen sulfide; H+; Hexanesulfonate; L-Histidine; Hydroquinone; Hypoxanthine; Isocitrate; L-Idonate; L-Isoleucine; Indole; Myo-Inositol; Isethionic acid; Potassium; L-Lactate; Lactose; L-Leucine; Lipoate; L-Lysine; Alpha Methyl D glucoside; L-Malate; Maltose; D-Mannose; 2(alpha-D-Mannosyl)-D-glycerate; Beta Methylglucoside; Methanol; Met L ala L C8H16N2O3S; D-Methionine; L-Methionine; L methionine R oxide; L Methionine S oxide; Magnesium; Manganese; D-Mannitol; Molybdate; Methanesulfonate; Ammonium; Nitrite; Nitrate; Nitric oxide; O2; L Ornithine; Ornithine; Oxalate.

Boundary reactions, extracellular space, both ways: L-Phenylalanine; Phosphate; (R)-Pantothenate; Propionate (n-C3:0); Propanoyl phosphate; 1-Propanol; L-Proline; L-Prolinylglycine; Pentanoate; Putrescine; Pyoverdine P putida specific; Pyruvate; Raffinose; D-Ribose; Riboflavin C17H20N4O6; L-Rhamnose; Sulfur; Salmochelin-S4; Salmochelin-S4-Fe-III; Salicin; D-Sorbitol; Selenate; D-Serine; L-Serine; Selenite; Sulfite; Sulfate; Spermidine; Succinate; Sucrose; Sulfoacetate; Taurine; Thiocyanate; Tagatose; Thiamin; L-Threonine; Thymidine; Trimethylamine; Toluene; Trehalose; L-Tryptophan; Thiosulfate; L-Tyrosine; Undecaprenyl phosphate; Uracil; Urate; Uridine; L-Valine; Xanthine; D-Xylose; Xylan (4 backbone units, 1 glcur side chain); Xylan (8 backbone units, 2 glcur side chain); Zinc.